A KEGG organism pathway
Organism: Yersinia pestis A1122 (Prokaryotes > Bacteria > Enterobacteria > Yersinia)
Genes are placed on KEGG's reference pathway by orthology. The organism may not use every step.

Genes:
  rpoB (A1122_07120): DNA-directed RNA polymerase subunit beta [K03043; EC 2.7.7.6]
  A1122_07125: DNA-directed RNA polymerase subunit beta' [K03046; EC 2.7.7.6]
  A1122_03980: DNA-directed RNA polymerase subunit alpha [K03040; EC 2.7.7.6]
  rpoZ (A1122_04950): DNA-directed RNA polymerase subunit omega [K03060; EC 2.7.7.6]

This pathway is RNA polymerase - Yersinia pestis A1122.
KEGG pathway ypt03020
Class: Genetic Information Processing > Transcription
